A KEGG organism pathway
Organism: Stutzerimonas stutzeri ATCC 17588 = LMG 11199 (Prokaryotes > Bacteria > other Gammaproteobacteria > Stutzerimonas) (part 1 of 2)
Genes are placed on KEGG's reference pathway by orthology. The organism may not use every step.

## Reaction sequence 1
Step 1: Oxaloacetate + Propanoyl-CoA <=> 2-Methylcitrate. 2-Methylcitrate + CoA <=> Propanoyl-CoA + Oxaloacetate + H2O (R00931, EC 2.3.3.5). Catalysed by 2-methylcitrate synthase: prpC (PSTAB_1935).
Step 2: 2-Methylcitrate <=> 2-Methyl-trans-aconitate. 2-Methylcitrate <=> 2-Methyl-trans-aconitate + H2O (R11263, EC 4.2.1.117). Catalysed by 2-methylcitrate dehydratase (2-methyl-trans-aconitate forming): acnD (PSTAB_1936).
Step 3: 2-Methyl-trans-aconitate <=> (Z)-But-2-ene-1,2,3-tricarboxylate (R11264, EC 5.3.3.-). Catalysed by 2-methylaconitate isomerase: PSTAB_1937.
Step 4: (Z)-But-2-ene-1,2,3-tricarboxylate <=> (2S,3R)-3-Hydroxybutane-1,2,3-tricarboxylate. (2S,3R)-3-Hydroxybutane-1,2,3-tricarboxylate <=> (Z)-But-2-ene-1,2,3-tricarboxylate + H2O (R04425, EC 4.2.1.99). Catalysed by aconitate hydratase 2 / 2-methylisocitrate dehydratase: acnB (PSTAB_1946); aconitate hydratase A / 2-methylisocitrate dehydratase: acnA (PSTAB_1744).
Step 5: (2S,3R)-3-Hydroxybutane-1,2,3-tricarboxylate <=> Succinate. (2S,3R)-3-Hydroxybutane-1,2,3-tricarboxylate <=> Pyruvate + Succinate (R00409, EC 4.1.3.30). Catalysed by isocitrate/methylisocitrate lyase: aceA (PSTAB_2196); methylisocitrate lyase: bcpA (PSTAB_1934).
Step 6: Succinate <=> Fumarate. Quinone + Succinate <=> Hydroquinone + Fumarate (R02164, EC 1.3.5.1). Catalysed by succinate dehydrogenase flavoprotein subunit: sdhA (PSTAB_1770); succinate dehydrogenase iron-sulfur subunit: sdhB (PSTAB_1771); succinate dehydrogenase cytochrome b subunit: sdhC (PSTAB_1768); succinate dehydrogenase membrane anchor subunit: sdhD (PSTAB_1769).
Step 7: Fumarate <=> (S)-Malate. (S)-Malate <=> Fumarate + H2O (R01082, EC 4.2.1.2). Catalysed by fumarate hydratase, class I: fumA (PSTAB_1051); fumarate hydratase, class II: fumC (PSTAB_1591).
Step 8: (S)-Malate <=> Oxaloacetate. (S)-Malate + Quinone <=> Oxaloacetate + Hydroquinone (R00361, EC 1.1.5.4). Catalysed by malate dehydrogenase (quinone): mqoB (PSTAB_1005).

## Reaction sequence 2
Step 1: L-Aspartate <=> 4-Phospho-L-aspartate. ATP + L-Aspartate <=> ADP + 4-Phospho-L-aspartate (R00480, EC 2.7.2.4). Catalysed by aspartate kinase: PSTAB_0242, lysC (PSTAB_1311).
Step 2: 4-Phospho-L-aspartate <=> L-Aspartate 4-semialdehyde. L-Aspartate 4-semialdehyde + Orthophosphate + NADP+ <=> 4-Phospho-L-aspartate + NADPH + H+ (R02291, EC 1.2.1.11). Catalysed by aspartate-semialdehyde dehydrogenase: asd (PSTAB_1671).
Step 3: L-Aspartate 4-semialdehyde <=> L-2,4-Diaminobutanoate. L-Glutamate + L-Aspartate 4-semialdehyde <=> 2-Oxoglutarate + L-2,4-Diaminobutanoate (R06977, EC 2.6.1.76). Catalysed by diaminobutyrate-2-oxoglutarate transaminase: ectB (PSTAB_0245).
Step 4: L-2,4-Diaminobutanoate <=> N(gamma)-Acetyldiaminobutyrate. L-2,4-Diaminobutanoate + Acetyl-CoA <=> N(gamma)-Acetyldiaminobutyrate + CoA (R06978, EC 2.3.1.178). Catalysed by L-2,4-diaminobutyric acid acetyltransferase: ectA (PSTAB_0246).
Step 5: N(gamma)-Acetyldiaminobutyrate <=> Ectoine. N(gamma)-Acetyldiaminobutyrate <=> H2O + Ectoine (R06979, EC 4.2.1.108). Catalysed by L-ectoine synthase: ectC (PSTAB_0244).

## Reaction sequence 3
Step 1: D-Fructose 6-phosphate + D-Glyceraldehyde 3-phosphate <=> D-Erythrose 4-phosphate + D-Xylulose 5-phosphate (R01067, EC 2.2.1.1). Catalysed by transketolase: tktA (PSTAB_3882).
Step 2: D-Erythrose 4-phosphate + D-Fructose 6-phosphate <=> Sedoheptulose 7-phosphate + D-Glyceraldehyde 3-phosphate. Sedoheptulose 7-phosphate + D-Glyceraldehyde 3-phosphate <=> D-Erythrose 4-phosphate + D-Fructose 6-phosphate (R08575, EC 2.2.1.2). Catalysed by transaldolase: PSTAB_1570.
Step 3: Sedoheptulose 7-phosphate + D-Glyceraldehyde 3-phosphate <=> D-Ribose 5-phosphate + D-Xylulose 5-phosphate (R01641, EC 2.2.1.1). Catalysed by transketolase: tktA.
Step 4: D-Xylulose 5-phosphate <=> D-Ribulose 5-phosphate. D-Ribulose 5-phosphate <=> D-Xylulose 5-phosphate (R01529, EC 5.1.3.1). Catalysed by ribulose-phosphate 3-epimerase: PSTAB_0637.
Step 5: D-Ribulose 5-phosphate <=> D-Ribose 5-phosphate. D-Ribose 5-phosphate <=> D-Ribulose 5-phosphate (R01056, EC 5.3.1.6). Catalysed by ribose 5-phosphate isomerase A: rpiA (PSTAB_0435).

## Reaction sequence 4
Step 1: Nitrate <=> Nitrite. Nitrite + Acceptor + H2O <=> Nitrate + Reduced acceptor (R00798, EC 1.7.99.-). Catalysed by nitrate reductase / nitrite oxidoreductase, alpha subunit: narG (PSTAB_0789); nitrate reductase / nitrite oxidoreductase, beta subunit: narH (PSTAB_0790); assimilatory nitrate reductase catalytic subunit: PSTAB_2308; nitrate reductase gamma subunit: narI (PSTAB_0792); nitrate reductase (cytochrome): napA (PSTAB_1259); nitrate reductase (cytochrome), electron transfer subunit: napB (PSTAB_1258).
- Alternative to step 1: Nitrate => Nitrite. 2 Ferrocytochrome + Nitrate <=> 2 Ferricytochrome + Nitrite + H2O (R03071, EC 1.9.6.1). Catalysed by nitrate reductase (cytochrome): napA.
Step 2: Nitrite <=> Nitric oxide. Nitric oxide + H2O + Ferricytochrome c <=> Nitrite + Ferrocytochrome c + H+ (R00783, EC 1.7.2.1). Catalysed by nitrite reductase (NO-forming) / hydroxylamine reductase: nirS (PSTAB_3504). Alternatively: Nitric oxide + H2O + Oxidized azurin <=> Nitrite + Reduced azurin + H+ (R00785, EC 1.7.2.1). Catalysed by nitrite reductase (NO-forming) / hydroxylamine reductase: nirS.
Step 3: Nitric oxide <=> Nitrous oxide. 2 Nitric oxide + 2 Ferrocytochrome c + 2 H+ <=> Nitrous oxide + 2 Ferricytochrome c + H2O (R00294, EC 1.7.2.5). Catalysed by nitric oxide reductase subunit C: PSTAB_0845, norC (PSTAB_3496); nitric oxide reductase subunit B: PSTAB_0844, norB (PSTAB_3495).
Step 4: Nitrous oxide <=> Nitrogen. Nitrogen + 2 Ferricytochrome c + H2O <=> Nitrous oxide + 2 Ferrocytochrome c + 2 H+ (R02804, EC 1.7.2.4). Catalysed by nitrous-oxide reductase: nosZ (PSTAB_3522).

## Reaction sequence 5
Step 1: beta-D-Glucose 6-phosphate <=> D-Glucono-1,5-lactone 6-phosphate. beta-D-Glucose 6-phosphate + NADP+ <=> D-Glucono-1,5-lactone 6-phosphate + NADPH + H+ (R02736, EC 1.1.1.363, 1.1.1.49). Catalysed by glucose-6-phosphate 1-dehydrogenase: zwf (PSTAB_0247), PSTAB_2209, PSTAB_3469.
Step 2: D-Glucono-1,5-lactone 6-phosphate <=> 6-Phospho-D-gluconate. D-Glucono-1,5-lactone 6-phosphate + H2O <=> 6-Phospho-D-gluconate (R02035, EC 3.1.1.31). Catalysed by 6-phosphogluconolactonase: PSTAB_2208, PSTAB_3468; 6-phosphogluconolactonase: PSTAB_0205.
Step 3: 6-Phospho-D-gluconate <=> 2-Dehydro-3-deoxy-6-phospho-D-gluconate. 6-Phospho-D-gluconate <=> 2-Dehydro-3-deoxy-6-phospho-D-gluconate + H2O (R02036, EC 4.2.1.12). Catalysed by phosphogluconate dehydratase: PSTAB_2342, PSTAB_3472.
Step 4: 2-Dehydro-3-deoxy-6-phospho-D-gluconate <=> D-Glyceraldehyde 3-phosphate + Pyruvate (R05605, EC 4.1.2.14). Catalysed by 2-dehydro-3-deoxyphosphogluconate aldolase / (4S)-4-hydroxy-2-oxoglutarate aldolase: PSTAB_2207, eda (PSTAB_3467).

## Reaction sequence 6
Step 1: Sulfate <=> Adenylyl sulfate. ATP + Sulfate <=> Diphosphate + Adenylyl sulfate (R00529, EC 2.7.7.4). Catalysed by bifunctional enzyme CysN/CysC: cysC (PSTAB_0954); sulfate adenylyltransferase subunit 2: cysD (PSTAB_0953).
Step 2: Adenylyl sulfate <=> 3'-Phosphoadenylyl sulfate. ATP + Adenylyl sulfate <=> ADP + 3'-Phosphoadenylyl sulfate (R00509, EC 2.7.1.25). Catalysed by bifunctional enzyme CysN/CysC: cysC.
Step 3: 3'-Phosphoadenylyl sulfate <=> Sulfite. Thioredoxin + 3'-Phosphoadenylyl sulfate <=> Thioredoxin disulfide + Sulfite + Adenosine 3',5'-bisphosphate (R02021, EC 1.8.4.8). Catalysed by phosphoadenosine phosphosulfate reductase: cysH (PSTAB_1927).
Step 4: Sulfite <=> Hydrogen sulfide. Hydrogen sulfide + 3 NADP+ + 3 H2O <=> Sulfite + 3 NADPH + 3 H+ (R00858, EC 1.8.1.2). Catalysed by sulfite reductase (NADPH) flavoprotein alpha-component: PSTAB_0899; sulfite reductase (NADPH) hemoprotein beta-component: cysI (PSTAB_2121).

## Reaction sequence 7
Step 1: Catechol <=> cis,cis-Muconate. Catechol + Oxygen <=> cis,cis-Muconate (R00817, EC 1.13.11.1). Catalysed by catechol 1,2-dioxygenase: catA (PSTAB_1584).
Step 2: cis,cis-Muconate <=> (S)-5-Oxo-2,5-dihydrofuran-2-acetate (R06989, EC 5.5.1.1). Catalysed by muconate cycloisomerase: catB (PSTAB_1582).
Step 3: (S)-5-Oxo-2,5-dihydrofuran-2-acetate <=> 2-Oxo-2,3-dihydrofuran-5-acetate (R06990, EC 5.3.3.4). Catalysed by muconolactone D-isomerase: catC (PSTAB_1583).
Step 4: 2-Oxo-2,3-dihydrofuran-5-acetate <=> 3-Oxoadipate. 2-Oxo-2,3-dihydrofuran-5-acetate + H2O <=> 3-Oxoadipate (R02991, EC 3.1.1.24). Catalysed by 3-oxoadipate enol-lactonase: pcaD (PSTAB_1166).

## Reaction sequence 8
Step 1: Nitrate <=> Nitrite. Reaction R00798 (narG, narH, PSTAB_2308, narI, napA, napB), as in step 1 of reaction sequence 4.
Step 2: Nitrite <=> Ammonia. Ammonia + 3 NAD+ + 2 H2O <=> Nitrite + 3 NADH + 3 H+ (R00787, EC 1.7.1.15, 1.7.1.4). Catalysed by nitrite reductase (NADH) large subunit: PSTAB_1851; nitrite reductase (NADH) small subunit: PSTAB_1850; nitrite reductase [NAD(P)H] small subunit: PSTAB_2307; nitrite reductase [NAD(P)H] large subunit: PSTAB_2306. Alternatively: Ammonia + 3 NADP+ + 2 H2O <=> Nitrite + 3 NADPH + 3 H+ (R00789, EC 1.7.1.4). Catalysed by nitrite reductase [NAD(P)H] small subunit: PSTAB_2307; nitrite reductase [NAD(P)H] large subunit: PSTAB_2306.

## Reaction sequence 9
Step 1: Acetyl-CoA <=> Acetyl phosphate. Acetyl-CoA + Orthophosphate <=> CoA + Acetyl phosphate (R00230, EC 2.3.1.8). Catalysed by phosphate acetyltransferase: PSTAB_1030.
Step 2: Acetyl phosphate <=> Acetate. ATP + Acetate <=> ADP + Acetyl phosphate (R00315, EC 2.7.2.1). Catalysed by acetate kinase: PSTAB_1031.

## Reaction sequence 10 (genes listed for only part of it)
Step 1: CO2 + D-Ribulose 1,5-bisphosphate <=> 3-Phospho-D-glycerate. Reaction R00024. No gene is listed for this step.
Step 2: 3-Phospho-D-glycerate <=> 3-Phospho-D-glyceroyl phosphate. ATP + 3-Phospho-D-glycerate <=> ADP + 3-Phospho-D-glyceroyl phosphate (R01512, EC 2.7.2.3). Catalysed by phosphoglycerate kinase: PSTAB_3880.
Step 3: 3-Phospho-D-glyceroyl phosphate <=> D-Glyceraldehyde 3-phosphate. D-Glyceraldehyde 3-phosphate + Orthophosphate + NAD+ <=> 3-Phospho-D-glyceroyl phosphate + NADH + H+ (R01061, EC 1.2.1.12). Catalysed by glyceraldehyde 3-phosphate dehydrogenase (phosphorylating): PSTAB_0528, gap (PSTAB_2637).
Step 4: D-Glyceraldehyde 3-phosphate <=> Glycerone phosphate (R01015, EC 5.3.1.1). Catalysed by triosephosphate isomerase (TIM): tpiA (PSTAB_3361).
Step 5: D-Glyceraldehyde 3-phosphate + Glycerone phosphate <=> D-Fructose 1,6-bisphosphate. D-Fructose 1,6-bisphosphate <=> Glycerone phosphate + D-Glyceraldehyde 3-phosphate (R01068, EC 4.1.2.13). Catalysed by fructose-bisphosphate aldolase, class II: PSTAB_3877.
Step 6: D-Fructose 1,6-bisphosphate <=> D-Fructose 6-phosphate. D-Fructose 1,6-bisphosphate + H2O <=> D-Fructose 6-phosphate + Orthophosphate (R00762, EC 3.1.3.11). Catalysed by fructose-1,6-bisphosphatase I: PSTAB_0355.
Step 7: D-Fructose 6-phosphate + D-Glyceraldehyde 3-phosphate <=> D-Erythrose 4-phosphate + D-Xylulose 5-phosphate. Reaction R01067 (tktA), as in step 1 of reaction sequence 3.
Step 8: D-Erythrose 4-phosphate + Glycerone phosphate <=> Sedoheptulose 1,7-bisphosphate. Sedoheptulose 1,7-bisphosphate <=> Glycerone phosphate + D-Erythrose 4-phosphate (R01829, EC 4.1.2.13). Catalysed by fructose-bisphosphate aldolase, class II: PSTAB_3877.
Step 9: From the product of step 7: D-Erythrose 4-phosphate + D-Fructose 6-phosphate <=> Sedoheptulose 7-phosphate + D-Glyceraldehyde 3-phosphate. Reaction R08575 (PSTAB_1570), as in step 2 of reaction sequence 3.
Step 10: From the product of step 8: Sedoheptulose 1,7-bisphosphate <=> Sedoheptulose 7-phosphate. Reaction R01845. No gene is listed for this step.
Step 11: Sedoheptulose 7-phosphate + D-Glyceraldehyde 3-phosphate <=> D-Ribose 5-phosphate + D-Xylulose 5-phosphate. Reaction R01641 (tktA), as in step 3 of reaction sequence 3.
Step 12: D-Ribose 5-phosphate <=> D-Ribulose 5-phosphate. Reaction R01056 (rpiA), as in step 5 of reaction sequence 3.
Step 13: From the product of step 11: D-Xylulose 5-phosphate <=> D-Ribulose 5-phosphate. Reaction R01529 (PSTAB_0637), as in step 4 of reaction sequence 3.
Step 14: D-Ribulose 5-phosphate <=> D-Ribulose 1,5-bisphosphate. Reaction R01523. No gene is listed for this step.

## Reaction sequence 11 (genes listed for only part of it)
Step 1: beta-D-Glucose 6-phosphate <=> D-Glucono-1,5-lactone 6-phosphate. Reaction R02736 (zwf, PSTAB_2209, PSTAB_3469), as in step 1 of reaction sequence 5. Alternatively: beta-D-Glucose 6-phosphate + NAD+ <=> D-Glucono-1,5-lactone 6-phosphate + NADH + H+ (R10907, EC 1.1.1.363). Catalysed by glucose-6-phosphate 1-dehydrogenase: zwf, PSTAB_2209, PSTAB_3469.
Step 2: D-Glucono-1,5-lactone 6-phosphate <=> 6-Phospho-D-gluconate. Reaction R02035 (PSTAB_2208, PSTAB_3468, PSTAB_0205), as in step 2 of reaction sequence 5.
Step 3: 6-Phospho-D-gluconate <=> D-Ribulose 5-phosphate. Reaction R01528 or R10221. No gene is listed for this step.
Step 4: D-Ribulose 5-phosphate <=> D-Xylulose 5-phosphate. Reaction R01529 (PSTAB_0637), as in step 4 of reaction sequence 3.
Step 5: From the product of step 3: D-Ribulose 5-phosphate <=> D-Ribose 5-phosphate. Reaction R01056 (rpiA), as in step 5 of reaction sequence 3.
Step 6: D-Ribose 5-phosphate + D-Xylulose 5-phosphate <=> Sedoheptulose 7-phosphate + D-Glyceraldehyde 3-phosphate. Reaction R01641 (tktA), as in step 3 of reaction sequence 3.
Step 7: Sedoheptulose 7-phosphate + D-Glyceraldehyde 3-phosphate <=> D-Erythrose 4-phosphate + D-Fructose 6-phosphate. Reaction R08575 (PSTAB_1570), as in step 2 of reaction sequence 3.
Step 8: D-Erythrose 4-phosphate + D-Xylulose 5-phosphate <=> D-Fructose 6-phosphate + D-Glyceraldehyde 3-phosphate. Reaction R01067 (tktA), as in step 1 of reaction sequence 3.
Step 9: D-Fructose 6-phosphate <=> alpha-D-Glucose 6-phosphate. alpha-D-Glucose 6-phosphate <=> D-Fructose 6-phosphate (R13199, EC 5.3.1.9). Catalysed by glucose-6-phosphate isomerase: PSTAB_3346.
Step 10: alpha-D-Glucose 6-phosphate <=> beta-D-Glucose 6-phosphate (R02739, EC 5.1.3.15, 5.3.1.9). Catalysed by glucose-6-phosphate 1-epimerase: PSTAB_4075; glucose-6-phosphate isomerase: PSTAB_3346.

## Reaction sequence 12 (genes listed for only part of it)
Step 1: Acetyl-CoA <=> Pyruvate. Reaction R01196 or R10866. No gene is listed for this step.
Step 2: Pyruvate <=> Phosphoenolpyruvate. ATP + Pyruvate + H2O <=> AMP + Phosphoenolpyruvate + Orthophosphate (R00199, EC 2.7.9.2). Catalysed by pyruvate, water dikinase: ppsA (PSTAB_1939).
Step 3: Phosphoenolpyruvate <=> Oxaloacetate. Orthophosphate + Oxaloacetate <=> H2O + Phosphoenolpyruvate + CO2 (R00345, EC 4.1.1.31). Catalysed by phosphoenolpyruvate carboxylase: PSTAB_2731.
- Alternative to steps 2-3: Pyruvate <=> Oxaloacetate. ATP + Pyruvate + HCO3- <=> ADP + Orthophosphate + Oxaloacetate (R00344, EC 6.4.1.1). Catalysed by pyruvate carboxylase subunit A: accC (PSTAB_0250); pyruvate carboxylase subunit B: oadA (PSTAB_0251).
Step 4: Oxaloacetate <=> (S)-Malate. Reaction R00342. No gene is listed for this step.
Step 5: (S)-Malate <=> Fumarate. Reaction R01082 (fumA, fumC), as in step 7 of reaction sequence 1.
Step 6: Fumarate <=> Succinate. Reaction R02164 (sdhA, sdhB, sdhC, sdhD), as in step 6 of reaction sequence 1.
Step 7: Succinate <=> Succinyl-CoA. ATP + Succinate + CoA <=> ADP + Orthophosphate + Succinyl-CoA (R00405, EC 6.2.1.5). Catalysed by succinyl-CoA synthetase alpha subunit: sucC (PSTAB_1776); succinyl-CoA synthetase beta subunit: sucC (PSTAB_1775).
Step 8: Succinyl-CoA <=> 2-Oxoglutarate. Reaction R01197. No gene is listed for this step.
Step 9: 2-Oxoglutarate <=> Isocitrate. Isocitrate + NADP+ <=> 2-Oxoglutarate + CO2 + NADPH + H+ (R00267, EC 1.1.1.42). Catalysed by isocitrate dehydrogenase: icdA (PSTAB_2185), icd (PSTAB_2187).
Step 10: Isocitrate <=> cis-Aconitate. Isocitrate <=> cis-Aconitate + H2O (R01900, EC 4.2.1.3). Catalysed by aconitate hydratase: acnA; aconitate hydratase 2 / 2-methylisocitrate dehydratase: acnB.
Step 11: cis-Aconitate <=> Citrate. Citrate <=> cis-Aconitate + H2O (R01325, EC 4.2.1.3). Catalysed by aconitate hydratase: acnA; aconitate hydratase 2 / 2-methylisocitrate dehydratase: acnB.
Step 12: Citrate <=> (3S)-Citryl-CoA. Reaction R01322. No gene is listed for this step.
Step 13: (3S)-Citryl-CoA <=> Oxaloacetate + Acetyl-CoA. Reaction R00354. No gene is listed for this step.

## Reaction sequence 13 (genes listed for only part of it)
Step 1: L-Lysine <=> 5-Aminopentanamide. Reaction R00449. No gene is listed for this step.
Step 2: 5-Aminopentanamide <=> 5-Aminopentanoate. Reaction R02273. No gene is listed for this step.
Step 3: 5-Aminopentanoate <=> 5-Oxopentanoate. 5-Aminopentanoate + 2-Oxoglutarate <=> 5-Oxopentanoate + L-Glutamate (R02274, EC 2.6.1.48). Catalysed by 5-aminovalerate/4-aminobutyrate aminotransferase: gabT (PSTAB_0636).
Step 4: 5-Oxopentanoate <=> Glutarate. 5-Oxopentanoate + NAD+ + H2O <=> Glutarate + NADH + H+ (R02401, EC 1.2.1.20). Catalysed by succinate-semialdehyde dehydrogenase / glutarate-semialdehyde dehydrogenase: gabD (PSTAB_0149), gabD (PSTAB_0635).
Step 5: Glutarate + 2-Oxoglutarate <=> (S)-2-Hydroxyglutarate + Succinate. Reaction R12216. No gene is listed for this step.
Step 6: (S)-2-Hydroxyglutarate <=> 2-Oxoglutarate. Reaction R12217. No gene is listed for this step.
Step 7: From the product of step 4: Glutarate <=> Glutaryl-CoA. Glutarate + Succinyl-CoA <=> Glutaryl-CoA + Succinate (R13035, EC 2.8.3.-). Catalysed by glutaryl-CoA transferase: PSTAB_0474.
Step 8: Glutaryl-CoA <=> Crotonoyl-CoA. Glutaryl-CoA + Electron-transferring flavoprotein <=> Crotonoyl-CoA + Reduced electron-transferring flavoprotein + CO2 (R02488, EC 1.3.8.6). Catalysed by glutaryl-CoA dehydrogenase: gcdH (PSTAB_0473).
Step 9: Crotonoyl-CoA <=> (S)-3-Hydroxybutanoyl-CoA. (S)-3-Hydroxybutanoyl-CoA <=> Crotonoyl-CoA + H2O (R03026, EC 4.2.1.17). Catalysed by enoyl-CoA hydratase: PSTAB_1820; 3-hydroxyacyl-CoA dehydrogenase / enoyl-CoA hydratase / 3-hydroxybutyryl-CoA epimerase / enoyl-CoA isomerase: faoA (PSTAB_1620).
Step 10: (S)-3-Hydroxybutanoyl-CoA <=> Acetoacetyl-CoA. (S)-3-Hydroxybutanoyl-CoA + NAD+ <=> Acetoacetyl-CoA + NADH + H+ (R01975, EC 1.1.1.35). Catalysed by 3-hydroxyacyl-CoA dehydrogenase / enoyl-CoA hydratase / 3-hydroxybutyryl-CoA epimerase / enoyl-CoA isomerase: faoA; 3-hydroxyacyl-CoA dehydrogenase: PSTAB_0151.
Step 11: Acetoacetyl-CoA <=> Acetyl-CoA. 2 Acetyl-CoA <=> CoA + Acetoacetyl-CoA (R00238, EC 2.3.1.16, 2.3.1.9). Catalysed by acetyl-CoA C-acetyltransferase: PSTAB_1811, PSTAB_3259; acetyl-CoA acyltransferase: fadA (PSTAB_1621), PSTAB_2403.

## Reaction sequence 14 (genes listed for only part of it)
Step 1: Glycine <=> L-Serine. 5,10-Methylenetetrahydrofolate + Glycine + H2O <=> Tetrahydrofolate + L-Serine (R00945, EC 2.1.2.1). Catalysed by glycine hydroxymethyltransferase: glyA (PSTAB_0835).
Step 2: L-Serine <=> Hydroxypyruvate. Reaction R00588. No gene is listed for this step.
Step 3: Hydroxypyruvate <=> D-Glycerate. D-Glycerate + NAD+ <=> Hydroxypyruvate + NADH + H+ (R01388, EC 1.1.1.29, 1.1.1.81). Catalysed by glycerate dehydrogenase: hprA (PSTAB_1019); glyoxylate/hydroxypyruvate reductase: PSTAB_1495.
Step 4: D-Glycerate <=> 2-Phospho-D-glycerate. D-Glycerate + ATP <=> 2-Phospho-D-glycerate + ADP (R08572, EC 2.7.1.165). Catalysed by glycerate 2-kinase: PSTAB_3163.
Step 5: 2-Phospho-D-glycerate <=> Phosphoenolpyruvate. 2-Phospho-D-glycerate <=> Phosphoenolpyruvate + H2O (R00658, EC 4.2.1.11). Catalysed by enolase 1/2/3: PSTAB_1461.
Step 6: Phosphoenolpyruvate <=> Oxaloacetate. Reaction R00345 (PSTAB_2731), as in step 3 of reaction sequence 12.
Step 7: Oxaloacetate <=> (S)-Malate. Reaction R00342. No gene is listed for this step.
Step 8: (S)-Malate <=> L-Malyl-CoA. Reaction R01256. No gene is listed for this step.
Step 9: L-Malyl-CoA <=> Glyoxylate. Reaction R00473. No gene is listed for this step.
Step 10: Glyoxylate <=> Glycine. Reaction R00588. No gene is listed for this step.

## Reaction sequence 15 (genes listed for only part of it)
Step 1: Benzoate <=> (1R,6S)-1,6-Dihydroxycyclohexa-2,4-diene-1-carboxylate. Benzoate + NADH + H+ + Oxygen <=> (1R,6S)-1,6-Dihydroxycyclohexa-2,4-diene-1-carboxylate + NAD+ (R05621, EC 1.14.12.10). Catalysed by benzoate/toluate 1,2-dioxygenase subunit alpha: benA (PSTAB_1578); benzoate/toluate 1,2-dioxygenase subunit beta: benB (PSTAB_1579); benzoate/toluate 1,2-dioxygenase reductase component: benC (PSTAB_1580).
Step 2: (1R,6S)-1,6-Dihydroxycyclohexa-2,4-diene-1-carboxylate <=> Catechol. Reaction R00813. No gene is listed for this step.
Step 3: New starting compound: Toluate <=> cis-1,2-Dihydroxy-4-methylcyclohexa-3,5-diene-1-carboxylate. Toluate + Oxygen + NADH + H+ <=> cis-1,2-Dihydroxy-4-methylcyclohexa-3,5-diene-1-carboxylate + NAD+ (R05290, EC 1.14.12.-). Catalysed by benzoate/toluate 1,2-dioxygenase subunit alpha: benA; benzoate/toluate 1,2-dioxygenase subunit beta: benB; benzoate/toluate 1,2-dioxygenase reductase component: benC.
Step 4: cis-1,2-Dihydroxy-4-methylcyclohexa-3,5-diene-1-carboxylate <=> 4-Methylcatechol. Reaction R05292. No gene is listed for this step.
Step 5: New starting compound: o-Toluate <=> 1,2-Dihydroxy-6-methylcyclohexa-3,5-dienecarboxylate. o-Toluate + Oxygen + NADH + H+ <=> 1,2-Dihydroxy-6-methylcyclohexa-3,5-dienecarboxylate + NAD+ (R05428, EC 1.14.12.-). Catalysed by benzoate/toluate 1,2-dioxygenase subunit alpha: benA; benzoate/toluate 1,2-dioxygenase subunit beta: benB; benzoate/toluate 1,2-dioxygenase reductase component: benC.
Step 6: 1,2-Dihydroxy-6-methylcyclohexa-3,5-dienecarboxylate <=> 2,3-Dihydroxytoluene. Reaction R05314. No gene is listed for this step.
Step 7: New starting compound: m-Methylbenzoate <=> 1,6-Dihydroxy-5-methylcyclohexa-2,4-dienecarboxylate. m-Methylbenzoate + NADH + Oxygen + H+ <=> 1,6-Dihydroxy-5-methylcyclohexa-2,4-dienecarboxylate + NAD+ (R05665, EC 1.14.12.-). Catalysed by benzoate/toluate 1,2-dioxygenase subunit alpha: benA; benzoate/toluate 1,2-dioxygenase subunit beta: benB; benzoate/toluate 1,2-dioxygenase reductase component: benC.
Step 8: 1,6-Dihydroxy-5-methylcyclohexa-2,4-dienecarboxylate <=> 2,3-Dihydroxytoluene. Reaction R05309. No gene is listed for this step.

## Further reactions
- Acetyl-CoA <=> Malonyl-CoA. ATP + Acetyl-CoA + HCO3- <=> ADP + Orthophosphate + Malonyl-CoA (R00742, EC 6.4.1.2). Catalysed by acetyl-CoA carboxylase, biotin carboxylase subunit: accC (PSTAB_3320); acetyl-CoA carboxylase carboxyl transferase subunit alpha: accA (PSTAB_1457); acetyl-CoA carboxylase carboxyl transferase subunit beta: accD (PSTAB_1678); acetyl-CoA carboxylase biotin carboxyl carrier protein: accB (PSTAB_3319).
- 3-Hydroxypropionyl-CoA <=> Propenoyl-CoA. 3-Hydroxypropionyl-CoA <=> Propenoyl-CoA + H2O (R03045, EC 4.2.1.17). Catalysed by enoyl-CoA hydratase: PSTAB_1820; 3-hydroxyacyl-CoA dehydrogenase / enoyl-CoA hydratase / 3-hydroxybutyryl-CoA epimerase / enoyl-CoA isomerase: faoA.
- Propenoyl-CoA <=> Propanoyl-CoA. Propanoyl-CoA + NADP+ <=> Propenoyl-CoA + NADPH + H+ (R00919, EC 1.3.1.-). Catalysed by acrylyl-CoA reductase (NADPH): PSTAB_2123.
- (R)-3-Hydroxybutanoyl-CoA <=> Crotonoyl-CoA. (R)-3-Hydroxybutanoyl-CoA <=> Crotonoyl-CoA + H2O (R03027, EC 4.2.1.55). Catalysed by 3-hydroxybutyryl-CoA dehydratase: phaJ (PSTAB_3004).
- Oxaloacetate + Acetyl-CoA <=> Citrate. Citrate + CoA <=> Acetyl-CoA + H2O + Oxaloacetate (R00351, EC 2.3.3.1, 2.3.3.5). Catalysed by citrate synthase: gltA (PSTAB_1767); 2-methylcitrate synthase: prpC.
- Isocitrate <=> Oxalosuccinate. Isocitrate + NADP+ <=> Oxalosuccinate + NADPH + H+ (R01899, EC 1.1.1.42). Catalysed by isocitrate dehydrogenase: icdA, icd.
- Oxalosuccinate <=> 2-Oxoglutarate. Oxalosuccinate <=> 2-Oxoglutarate + CO2 (R00268, EC 1.1.1.42). Catalysed by isocitrate dehydrogenase: icdA, icd.
- 2-Oxoglutarate <=> L-Glutamate. L-Glutamate + NADP+ + H2O <=> 2-Oxoglutarate + Ammonia + NADPH + H+ (R00248, EC 1.4.1.13, 1.4.1.4). Catalysed by glutamate dehydrogenase (NADP+): gdhA (PSTAB_0828); glutamate synthase (NADPH) large chain: gltB (PSTAB_0598); glutamate synthase (NADPH) small chain: gltD (PSTAB_0599).
- 5-Carboxy-2-pentenoyl-CoA <=> (3S)-3-Hydroxyadipyl-CoA. 5-Carboxy-2-pentenoyl-CoA + H2O <=> (3S)-3-Hydroxyadipyl-CoA (R06942, EC 4.2.1.17). Catalysed by enoyl-CoA hydratase: PSTAB_1820; 3-hydroxyacyl-CoA dehydrogenase / enoyl-CoA hydratase / 3-hydroxybutyryl-CoA epimerase / enoyl-CoA isomerase: faoA.
- (3S)-3-Hydroxyadipyl-CoA <=> 3-Oxoadipyl-CoA. (3S)-3-Hydroxyadipyl-CoA + NAD+ <=> 3-Oxoadipyl-CoA + NADH + H+ (R06941, EC 1.1.1.157, 1.1.1.35). Catalysed by 3-hydroxybutyryl-CoA dehydrogenase: paaC (PSTAB_0512); 3-hydroxyacyl-CoA dehydrogenase / enoyl-CoA hydratase / 3-hydroxybutyryl-CoA epimerase / enoyl-CoA isomerase: faoA.
- 3-Oxoadipyl-CoA <=> Succinyl-CoA. Succinyl-CoA + Acetyl-CoA <=> CoA + 3-Oxoadipyl-CoA (R00829, EC 2.3.1.16, 2.3.1.174). Catalysed by acetyl-CoA acyltransferase: fadA, PSTAB_2403; 3-oxoadipyl-CoA thiolase: pcaF (PSTAB_1164).
- Acetate <=> Acetyl-CoA. ATP + Acetate + CoA <=> AMP + Diphosphate + Acetyl-CoA (R00235, EC 6.2.1.1). Catalysed by acetyl-CoA synthetase: acsA (PSTAB_1617).
- 10-Formyltetrahydrofolate <=> 5,10-Methenyltetrahydrofolate. 5,10-Methenyltetrahydrofolate + H2O <=> 10-Formyltetrahydrofolate + H+ (R01655, EC 3.5.4.9). Catalysed by methylenetetrahydrofolate dehydrogenase (NADP+) / methenyltetrahydrofolate cyclohydrolase: folD (PSTAB_1955).
- 5,10-Methenyltetrahydrofolate <=> 5,10-Methylenetetrahydrofolate. 5,10-Methylenetetrahydrofolate + NADP+ <=> 5,10-Methenyltetrahydrofolate + NADPH (R01220, EC 1.5.1.5). Catalysed by methylenetetrahydrofolate dehydrogenase (NADP+) / methenyltetrahydrofolate cyclohydrolase: folD.
- 5,10-Methylenetetrahydrofolate <=> 5-Methyltetrahydrofolate. 5-Methyltetrahydrofolate + NAD+ <=> 5,10-Methylenetetrahydrofolate + NADH + H+ (R07168, EC 1.5.1.54). Catalysed by methylenetetrahydrofolate reductase (NADH): metF (PSTAB_3897).
- 3-Oxopropanoate <=> Acetyl-CoA. 3-Oxopropanoate + CoA + NAD+ <=> Acetyl-CoA + CO2 + NADH + H+ (R00705, EC 1.2.1.18, 1.2.1.27). Catalysed by malonate-semialdehyde dehydrogenase (acetylating) / methylmalonate-semialdehyde dehydrogenase: mmsA (PSTAB_0531), mmsA (PSTAB_1821).
- 3-Oxopropanoate <=> Acetyl-CoA. 3-Oxopropanoate + CoA + NADP+ <=> Acetyl-CoA + CO2 + NADPH + H+ (R00706, EC 1.2.1.18). Catalysed by malonate-semialdehyde dehydrogenase (acetylating) / methylmalonate-semialdehyde dehydrogenase: mmsA.
- D-Fructose 6-phosphate <=> D-Fructose 1,6-bisphosphate. ATP + D-Fructose 6-phosphate <=> ADP + D-Fructose 1,6-bisphosphate (R00756, EC 2.7.1.11). Catalysed by 6-phosphofructokinase 2: PSTAB_2302.
- Oxaloacetate <=> Phosphoenolpyruvate. ATP + Oxaloacetate <=> ADP + Phosphoenolpyruvate + CO2 (R00341, EC 4.1.1.49). Catalysed by phosphoenolpyruvate carboxykinase (ATP): pckA (PSTAB_0324).
- (S)-Malate <=> Pyruvate + CO2. (S)-Malate + NADP+ <=> Pyruvate + CO2 + NADPH + H+ (R00216, EC 1.1.1.40). Catalysed by malate dehydrogenase (oxaloacetate-decarboxylating)(NADP+): maeB (PSTAB_0588).
- 3-(Methylthio)propanoyl-CoA <=> 3-(Methylthio)acryloyl-CoA. 3-(Methylthio)propanoyl-CoA + Acceptor <=> 3-(Methylthio)acryloyl-CoA + Reduced acceptor (R11130, EC 1.3.99.41). Catalysed by 3-(methylsulfanyl)propanoyl-CoA dehydrogenase: PSTAB_0343, PSTAB_3808, PSTAB_3811.
- Nitrate <=> Nitrite. Nitrate + Hydroquinone <=> Nitrite + Quinone + H2O (R09497, EC 1.7.5.1). Catalysed by nitrate reductase / nitrite oxidoreductase, alpha subunit: narG; nitrate reductase / nitrite oxidoreductase, beta subunit: narH; nitrate reductase gamma subunit: narI.
- Thiosulfate <=> Tetrathionate. 2 Thiosulfate + 2 Ferricytochrome c <=> Tetrathionate + 2 Ferrocytochrome c (R00029, EC 1.8.2.2). Catalysed by thiosulfate dehydrogenase: PSTAB_2868.
- Thiosulfate <=> Sulfate. Thiosulfate + 5 H2O + 8 Ferricytochrome c <=> 2 Sulfate + 8 Ferrocytochrome c + 10 H+ (R10151). Catalysed by sulfur-oxidizing protein SoxY: PSTAB_2153.
- Acetaldehyde <=> Acetate. Acetaldehyde + NADP+ + H2O <=> Acetate + NADPH + H+ (R00711, EC 1.2.1.-). Catalysed by aldehyde dehydrogenase: aldA (PSTAB_1965), PSTAB_3643.
- Glycolate <=> Glyoxylate. Glycolate + NADP+ <=> Glyoxylate + NADPH + H+ (R00465, EC 1.1.1.79). Catalysed by glyoxylate/hydroxypyruvate reductase: PSTAB_1495.
- Glycolate <=> Glyoxylate. Glycolate + Oxygen <=> Glyoxylate + Hydrogen peroxide (R00475, EC 1.1.3.15). Catalysed by glycolate dehydrogenase FAD-linked subunit: glcD (PSTAB_0462); glycolate dehydrogenase FAD-binding subunit: glcE (PSTAB_0463); glycolate dehydrogenase iron-sulfur subunit: glcF (PSTAB_0464).
- Glycolate <=> Glyoxylate. Glycolate + Acceptor <=> Glyoxylate + Reduced acceptor (R00476, EC 1.1.99.14). Catalysed by glycolate dehydrogenase FAD-linked subunit: glcD; glycolate dehydrogenase FAD-binding subunit: glcE; glycolate dehydrogenase iron-sulfur subunit: glcF.
- Glycolate <=> Glyoxylate. Glycolate + NAD+ <=> Glyoxylate + NADH + H+ (R00717, EC 1.1.1.29). Catalysed by glycerate dehydrogenase: hprA.
- Succinate <=> Succinyl-CoA. Succinyl-CoA + Acetate <=> Acetyl-CoA + Succinate (R10343, EC 2.8.3.18). Catalysed by succinyl-CoA:acetate CoA-transferase: PSTAB_2819.
- Fumarate + Acetoacetate <=> 4-Fumarylacetoacetate. Acetoacetate + Fumarate <=> 4-Fumarylacetoacetate + H2O (R01364, EC 3.7.1.2). Catalysed by fumarylacetoacetate (FAA) hydrolase: 2-keto-4-pentenoate hydratase (PSTAB_0763).
- (S)-Malate <=> Glyoxylate. (S)-Malate + CoA <=> Acetyl-CoA + H2O + Glyoxylate (R00472, EC 2.3.3.9). Catalysed by malate synthase: PSTAB_0466, PSTAB_3856.
- Pyruvate <=> Phosphoenolpyruvate. ATP + Pyruvate <=> ADP + Phosphoenolpyruvate (R00200, EC 2.7.1.40). Catalysed by pyruvate kinase: pykA (PSTAB_1054), pykF (PSTAB_3164).
- Pyruvate <=> Acetyl-CoA. Pyruvate + CoA + NAD+ <=> Acetyl-CoA + CO2 + NADH + H+ (R00209, EC 1.2.1.104). Catalysed by pyruvate dehydrogenase E1 component: aceE (PSTAB_3803); dihydrolipoyl dehydrogenase: lpdG (PSTAB_1774); pyruvate dehydrogenase E2 component (dihydrolipoyllysine-residue acetyltransferase): aceB (PSTAB_3804).
- Succinate semialdehyde <=> Succinate. Succinate semialdehyde + NAD+ + H2O <=> Succinate + NADH + H+ (R00713, EC 1.2.1.16). Catalysed by succinate-semialdehyde dehydrogenase / glutarate-semialdehyde dehydrogenase: gabD.

The pathway described above: Microbial metabolism in diverse environments - Stutzerimonas stutzeri ATCC 17588 = LMG 11199
KEGG pathway psz01120
Class: Pathway map
